Gut microbiome atlas model msp_0886: Lysine degradation
Organism: [Firmicutes] bacterium CAG:449 (metagenomic species pangenome msp_0886)
3 reactions.
The model file names no subsystems; reactions are grouped by the subsystem or pathway that their identifiers have in BiGG, VMH, KEGG or MetaCyc, so a group may be only a fragment of its pathway.

1. L-Lysine carboxy-lyase (rxn00322), EC 4.1.1.18
   L-Lysine + H+ -> CO2 + Cadaverine  (cytosol)

2. glutarate-semialdehyde:NAD+ oxidoreductase (rxn01729), EC 1.2.1.20
   H2O + NAD + 5-Oxopentanoate -> NADH + 2 H+ + Glutarate  (cytosol)

3. 5,10-Methylenetetrahydrofolate:glycine hydroxymethyltransferase (rxn02351), EC 2.1.2.1, 4.1.2.-
   Glycine + 4-Trimethylammoniobutanal <-> 3-Hydroxy-N6,N6,N6-trimethyl-L-lysine  (cytosol)